Organism: Mus musculus
Category: Metabolic
Propagated by homology from PW040135

Reactions
1. NADH + Dihydroxyacetone phosphate + Hydrogen Ion => NAD + Glycerol 3-phosphate; catalyst: Glycerol-3-phosphate dehydrogenase [NAD(+)], cytoplasmic (Gpd1)
2. Anteisopentacosanoyl-CoA + Glycerol 3-phosphate => Coenzyme A + LPA(a-25:0/0:0); catalyst: Glycerol-3-phosphate acyltransferase 1, mitochondrial (Gpam)
3. Transport: LPA(a-25:0/0:0) [Mitochondrial Outer Membrane] => LPA(a-25:0/0:0) [Endoplasmic Reticulum Membrane]
4. LPA(a-25:0/0:0) + Anteisopentacosanoyl-CoA => Coenzyme A + PA(a-25:0/a-25:0); catalyst: 1-acyl-sn-glycerol-3-phosphate acyltransferase beta (Agpat2)
5. Water + PA(a-25:0/a-25:0) => DG(a-25:0/a-25:0/0:0) + Phosphate; catalyst: Phosphatidate phosphatase LPIN1 (Lpin1)
6. DG(a-25:0/a-25:0/0:0) + Tetradecanoyl-CoA => Coenzyme A + TG(a-25:0/a-25:0/14:0); catalyst: Diacylglycerol O-acyltransferase 1 (Dgat1)

Linked pathways
Glycolysis via Dihydroxyacetone phosphate

Proteins
Diacylglycerol O-acyltransferase 1 (Dgat1, Q9Z2A7); Glycerol-3-phosphate acyltransferase 1, mitochondrial (Gpam, Q61586); Phosphatidate phosphatase LPIN1 (Lpin1, Q91ZP3); 1-acyl-sn-glycerol-3-phosphate acyltransferase beta (Agpat2, Q8K3K7); Glycerol-3-phosphate dehydrogenase [NAD(+)], cytoplasmic (Gpd1, P13707)

Metabolites
Anteisopentacosanoyl-CoA; Coenzyme A; DG(a-25:0/a-25:0/0:0); Dihydroxyacetone phosphate; Glycerol 3-phosphate; Hydrogen Ion; LPA(a-25:0/0:0); NAD; NADH; PA(a-25:0/a-25:0); Phosphate; TG(a-25:0/a-25:0/14:0); Tetradecanoyl-CoA; Water

Description
A triglyceride (TG, triacylglycerol, TAG, or triacylglyceride) is an ester derived from glycerol and three fatty acids. Triglycerides are the main constituents of body fat in humans and other animals, as well as vegetable fat. They are also present in the blood to enable the bidirectional transference of adipose fat and blood glucose from the liver, and are a major component of human skin oils (Wikipedia). De novo biosynthesis of triglycerides is also known as the phosphatidic acid pathway, and it is mainly associated with the liver and adipose tissue. All membrane-localized enzymes are coloured dark green in the image. First, dihydroxyacetone phosphate (or glycerone phosphate) from glycolysis is used by the cytosolic enzyme glycerol-3-phosphate dehydrogenase [NAD(+)] to synthesize sn-glycerol 3-phosphate. Second, the mitochondrial outer membrane enzyme glycerol-3-phosphate acyltransferase esterifies an acyl-group to the sn-1 position of sn-glycerol 3-phosphate to form 1-acyl-sn-glycerol 3-phosphate (lysophosphatidic acid or LPA). The next three steps are localized to the endoplasmic reticulum membrane. The enzyme 1-acyl-sn-glycerol-3-phosphate acyltransferase converts LPA into phosphatidic acid (1,2-diacyl-sn-glycerol 3-phosphate) by esterifying an acyl-group to the sn-2 position of the glycerol backbone. Next, magnesium-dependent phosphatidate phosphatase catalyzes the conversion of phosphatidic acid into diacylglycerol. Last, the enzyme diacylglycerol O-acyltransferase synthesizes triacylglycerol from diacylglycerol and a fatty acyl-CoA.

References
PMID 8944226

Pathway: De Novo Triacylglycerol Biosynthesis TG(a-25:0/a-25:0/14:0) (SMP0103533, PW104573)